Prokaryote_Universal (emmamglass/reconstructor): vitexin and derivatives biosynthesis
Organism: an organism or community that the file does not name
3 reactions.
The model file names no subsystems; reactions are grouped by the subsystem or pathway that their identifiers have in BiGG, VMH, KEGG or MetaCyc, so a group may be only a fragment of its pathway.

- UDP-glucose + Apigenin <-> UDP + Vitexin in the cytosol. rxn47531_c, no gene assigned.
- Vitexin + UDP-GLUCOSE <-> UDP + Flavosativaside in the cytosol. UDP-glucose:vitexin 2''-O-beta-D-glucosyltransferase (EC 2.4.1.105), no gene assigned.
- Vitexin + UDP-L-rhamnose <-> UDP + Vitexin 2''-rhamnoside in the cytosol. rxn45837_c, no gene assigned.